Transport of unknown mechanism in an organism or community that the file does not name
Subsystem of SRR9220644.asm1 (Gibbons-Lab/2021_microbiome_course_data), a genome-scale metabolic model of an organism or community that the file does not name. It holds 6 reactions and 1 gene.
The model file names no subsystems; reactions are grouped by the subsystem or pathway that their identifiers have in BiGG, VMH, KEGG or MetaCyc, so a group may be only a fragment of its pathway.

reaction | equation | compartment | EC | gene rule | PMID
4 Aminobenzoate mitochondrial transport via diffusion | 4-Aminobenzoate [cytosol] <=> 4-Aminobenzoate [extracellular space] | several | - | - | -
Acetamide transport, extracellular | Acetamide [extracellular space] => Acetamide [cytosol] | several | - | - | -
Release of biotin across the basolatral membrane | Biotin [cytosol] <=> Biotin [extracellular space] | several | - | k141_170_68 | -
DH23t | 2,3-Dihydroxybenzoate [cytosol] + H+ [cytosol] => 2,3-dihydroxybenzoate [extracellular space] | several | - | - | -
IBTOLt | Isobutanol [cytosol] => Isobutanol [extracellular space] | several | - | - | -
Thiamine transprot (passive - red blood cell) | Thiamin [extracellular space] <=> Thiamin [cytosol] | several | - | - | -